SRR9205974.asm1 (Gibbons-Lab/2021_microbiome_course_data): Fatty acid synthesis
Organism: an organism or community that the file does not name
4 reactions and 8 genes.
The model file names no subsystems; reactions are grouped by the subsystem or pathway that their identifiers have in BiGG, VMH, KEGG or MetaCyc, so a group may be only a fragment of its pathway.

reaction | equation | compartment | EC | gene rule | PMID
FASC141ACP: Fatty acid biosynthesis (n-C14:1) | Dodecanoyl-ACP (n-C12:0ACP) + 2 H+ + Malonyl-[acyl-carrier protein] + NADPH → Acyl carrier protein + CO2 + H2O + NADP+ + Cis-tetradec-7-enoyl-[acyl-carrier protein] (n-C14:1) | cytosol | - | (k141_1258_148 and k141_1501_67 and k141_1982_10 and k141_1982_433 and k141_915_15) or (k141_1258_148 and k141_1501_67 and k141_1982_10 and k141_915_15 and k141_927_2) | -
KAS13: B-ketoacyl synthetase (octadecanoate) | Acetyl-CoA + 23 H+ + 8 Malonyl CoA + 16 NADPH → 8 CO2 + 9 CoA + 7 H2O + 16 NADP+ + Octadecanoate (n-C18:0) | cytosol | 2.3.1.41 | (k141_1258_148 and k141_1977_146 and k141_1982_10 and k141_1982_433) or (k141_1250_329 and k141_1258_148 and k141_1501_67 and k141_1982_10 and k141_1982_433) | -
KAS17: B-ketoacyl synthetase (n-C18:1) | Acetyl-CoA + 22 H+ + 8 Malonyl CoA + 15 NADPH → 8 CO2 + 9 CoA + 7 H2O + 15 NADP+ + Octadecenoate (n-C18:1) | cytosol | - | (k141_1258_148 and k141_1977_146 and k141_1982_10 and k141_1982_433) or (k141_1250_329 and k141_1258_148 and k141_1501_67 and k141_1982_10 and k141_1982_433) | -
KAS7: B-ketoacyl synthetase (n-C16:1) | Acetyl-CoA + 19 H+ + 7 Malonyl CoA + 13 NADPH → 7 CO2 + 8 CoA + 6 H2O + Hexadecenoate (n-C16:1) + 13 NADP+ | cytosol | - | (k141_1258_148 and k141_1977_146 and k141_1982_10 and k141_1982_433) or (k141_1250_329 and k141_1258_148 and k141_1501_67 and k141_1982_10 and k141_1982_433) | -

Genes: k141_1258_148, k141_1501_67, k141_1982_10, k141_1982_433, k141_915_15, k141_927_2, k141_1977_146, k141_1250_329